Pathway: Carbapenem biosynthesis - Pseudomonas sp. NyZ201
KEGG pathway psny00332
Organism: Pseudomonas sp. NyZ201 (Prokaryotes > Bacteria > other Gammaproteobacteria > Pseudomonas)
The steps and any description are KEGG's general ones. This genome's genes are matched to them by orthology.
Only part of this genome's gene assignments is listed here.
Class: Metabolism > Biosynthesis of other secondary metabolites

[Reactions]
- L-Glutamate => L-Glutamyl 5-phosphate. ATP + L-Glutamate <=> ADP + L-Glutamyl 5-phosphate (R00239, EC 2.7.2.11). Catalysed by glutamate 5-kinase: proB (ACPFMA_24990).
